AGORA2 Streptococcus mutans NFSM2: Sphingolipid metabolism
Organism: Streptococcus mutans NFSM2
3 reactions and 1 gene.

1. N-Acetyl-D-galactosaminyl-(N-acetylneuraminyl)-D-galactosyl-D-glucosylceramide Hydrolase (AGAGGCERH)
   N-Acetyl-D-galactosaminyl-1,4-beta-N-acetylneuraminyl-2,3-alpha-D- galactosyl-1,4-beta-D-glucosylceramide + Water <-> N-acetylneuraminate + GA2  (cytosol)
   Genes: SMU52_RS03685

2. (N-Acetylneuraminyl)-D-galactosyl-D-glucosylceramide hydrolase (DGALGCH)
   beta-D-Galactosyl-1,4-beta-D-glucosylceramide + N-acetylneuraminate <-> alpha-N-acetylneuraminosyl-(2->3)-beta-D-galactosyl-(1->4)-beta-D-glucosylceramide(1-) + Water  (cytosol)
   Genes: SMU52_RS03685

3. Sialidase, Cytosol (Neu2) (NEU21)
   N-acetylneuraminosyl-D-galactosyl-N-acetyl-D-galactosaminyl-(N-acetylneuraminosyl)-D-galactosyl-D-glucosylceramide dianion + Water -> N-acetylneuraminate + ganglioside GM1  (cytosol)
   Genes: SMU52_RS03685